One subsystem of Pseudomonas putida KT2440 (brsynth/rptools), a genome-scale metabolic model of Pseudomonas putida KT2440: 6 reactions and 6 genes.

- H(+) + NADH + L-erythro-7,8-dihydrobiopterin → (6R)-5,6,7,8-tetrahydrobiopterin + NAD(+) in the cytoplasm. R1E69F910 (EC 1.5.1.34), encoded by Q88K59_PSEPK.
- H2O + 7,8-dihydroneopterin 3'-triphosphate → H(+) + diphosphate + 7,8-dihydroneopterin 3'-phosphate in the cytoplasm. R2E73F0DF (EC 3.6.1.67), encoded by Q88CP1_PSEPK or Q88F38_PSEPK.
- 7,8-dihydroneopterin 3'-phosphate + H2O → 7,8-dihydroneopterin + phosphate in the cytoplasm. R886517A4 (EC 3.6.1.-), encoded by Q88CP1_PSEPK or Q88F38_PSEPK.
- ATP + 7,8-dihydropteroate + L-glutamate → H(+) + 7,8-dihydrofolate + ADP + phosphate in the cytoplasm. R52C2A66F (EC 6.3.2.12, 6.3.2.17), encoded by Q88LD8_PSEPK.
- H(+) + 7,8-dihydrofolate + NADPH ⇌ NADP(+) + (6S)-5,6,7,8-tetrahydrofolate in the cytoplasm. R5148B89F (EC 1.5.1.3), encoded by Q88CP8_PSEPK.
- 4-amino-4-deoxychorismate(1-) → H(+) + pyruvate + 4-aminobenzoate in the cytoplasm. R6933A465 (EC 4.1.3.38), encoded by Q88LL3_PSEPK.

Subsystem: kegg:Folate biosynthesis